One subsystem of lane122s000529_megahit (franciscozorrilla/soil_auxo), a genome-scale metabolic model of an organism or community that the file does not name: 5 reactions and 3 genes.
The model file names no subsystems; reactions are grouped by the subsystem or pathway that their identifiers have in BiGG, VMH, KEGG or MetaCyc, so a group may be only a fragment of its pathway.

1. Homogentisateoxygen 1 2 oxidoreductase  decyclizing, EC 1.13.11.5
   Homogentisate + O2 -> 4 Maleylacetoacetate + H+  (cytosol)

2. Maleylacetoacetate isomerase, EC 5.2.1.2
   4 Maleylacetoacetate -> 4 Fumarylacetoacetate  (cytosol)

3. Fumarylacetoacetase, EC 3.7.1.2
   4 Fumarylacetoacetate + H2O -> Acetoacetate + Fumarate + H+  (cytosol)

4. 2-hydroxyhepta-2,4-diene-1,7-dioate isomerase
   2-Hydroxyhepta-2-4-dienedioate <-> 2-Oxohept-3-ene-1,7-dioate  (cytosol)
   Genes: k141_377_flag_1_multi_10_0000_len_29709_1 or k141_377_flag_1_multi_10_0000_len_29709_2 or k141_614_flag_1_multi_11_0000_len_29017_14

5. 2-oxo-hept-3-ene-1,7-dioate hydratase, EC 4.2.1.-
   2-Oxohept-3-ene-1,7-dioate + H2O -> 2,4-Dihydroxyhept-2-enedioate  (cytosol)

Genes: k141_377_flag_1_multi_10_0000_len_29709_1, k141_377_flag_1_multi_10_0000_len_29709_2, k141_614_flag_1_multi_11_0000_len_29017_14

Subsystem: Tyrosine metabolism